AGORA2 Staphylococcus aureus M0586: Transport, extracellular (part 1 of 2)
Organism: Staphylococcus aureus M0586
190 reactions and 147 genes.

1. 2-Oxobutanoate transport via proton symport, reversible (2OBUTt2r)
   2-Oxobutanoate [extracellular space] + proton [extracellular space] <=> 2-Oxobutanoate [cytosol] + proton [cytosol]

2. Acetaldehyde Reversible Transport (ACALDt)
   Acetaldehyde [extracellular space] <=> Acetaldehyde [cytosol]

3. N-Acetyl-D-glucosamine transport via PEP:Pyr PTS (ACGApts), EC 2.7.1.69
   N-acetyl-D-glucosamine [extracellular space] + Phosphoenolpyruvate [cytosol] => N-acetyl-D-glucosamine 6-phosphate(2-) [cytosol] + Pyruvate [cytosol]
   Genes: (UIO_RS08735 or UIO_RS16120) and (UIO_RS16120 or UIO_RS08735) and UIO_RS12210 and unknown gene

4. N-acetylneuraminic acid uptake via ABC transporter (ACNAMabc)
   N-acetylneuraminate [extracellular space] + ATP [cytosol] + Water [cytosol] => N-acetylneuraminate [cytosol] + ADP [cytosol] + proton [cytosol] + hydrogenphosphate [cytosol]

5. R acetoin diffusion (ACTNdiff)
   (R)-Acetoin [extracellular space] <=> (R)-Acetoin [cytosol]

6. acetate transporter (ACtr)
   Acetate [extracellular space] <=> Acetate [cytosol]

7. Adenosine Transport Cnt3 (ADNCNT3tc)
   Adenosine [extracellular space] + proton [extracellular space] <=> Adenosine [cytosol] + proton [cytosol]
   Genes: UIO_RS09925

8. 2-oxoglutarate reversible transport via symport (AKGt2r)
   2-Oxoglutarate [extracellular space] + proton [extracellular space] <=> 2-Oxoglutarate [cytosol] + proton [cytosol]
   Genes: UIO_RS07385

9. L-alanyl-L-aspartate transport via ABC system (ALAASPabc)
   L-alanyl-L-aspartate [extracellular space] + ATP [cytosol] + Water [cytosol] => ADP [cytosol] + L-alanyl-L-aspartate [cytosol] + proton [cytosol] + hydrogenphosphate [cytosol]
   Genes: (UIO_RS11770 or UIO_RS11750) or (UIO_RS11780 or UIO_RS11740) or (UIO_RS11765 or UIO_RS11745) or UIO_RS06270 or (UIO_RS08595 or UIO_RS11760 or UIO_RS11755)

10. L-alanyl-L-glutamine transport via ABC system (ALAGLNabc)
   L-alanyl-L-glutamine [extracellular space] + ATP [cytosol] + Water [cytosol] => ADP [cytosol] + L-alanyl-L-glutamine [cytosol] + proton [cytosol] + hydrogenphosphate [cytosol]
   Genes: (UIO_RS11770 or UIO_RS11750) or (UIO_RS11740 or UIO_RS11780) or (UIO_RS11745 or UIO_RS11765) or UIO_RS06270 or (UIO_RS11755 or UIO_RS08595 or UIO_RS11760)

11. L-alanyl-L-glutamate transport via ABC system (ALAGLUabc)
   L-alanyl-L-glutamate [extracellular space] + ATP [cytosol] + Water [cytosol] => ADP [cytosol] + L-alanyl-L-glutamate [cytosol] + proton [cytosol] + hydrogenphosphate [cytosol]
   Genes: (UIO_RS11750 or UIO_RS11770) or (UIO_RS11780 or UIO_RS11740) or (UIO_RS11765 or UIO_RS11745) or UIO_RS06270 or (UIO_RS11755 or UIO_RS11760 or UIO_RS08595)

12. L-alanylglycine transport via ABC system (ALAGLYabc)
   L-alanylglycine [extracellular space] + ATP [cytosol] + Water [cytosol] => ADP [cytosol] + L-alanylglycine [cytosol] + proton [cytosol] + hydrogenphosphate [cytosol]
   Genes: (UIO_RS11750 or UIO_RS11770) or (UIO_RS11740 or UIO_RS11780) or (UIO_RS11745 or UIO_RS11765) or UIO_RS06270 or (UIO_RS11755 or UIO_RS11760 or UIO_RS08595)

13. L-alanyl-L-histidine transport via ABC system (ALAHISabc)
   L-alanyl-L-histidine [extracellular space] + ATP [cytosol] + Water [cytosol] => ADP [cytosol] + L-alanyl-L-histidine [cytosol] + proton [cytosol] + hydrogenphosphate [cytosol]
   Genes: (UIO_RS11770 or UIO_RS11750) or (UIO_RS11740 or UIO_RS11780) or (UIO_RS11745 or UIO_RS11765) or UIO_RS06270 or (UIO_RS08595 or UIO_RS11760 or UIO_RS11755)

14. L-alanyl-L-leucine transport via ABC system (ALALEUabc)
   L-alanyl-L-leucine [extracellular space] + ATP [cytosol] + Water [cytosol] => ADP [cytosol] + L-alanyl-L-leucine [cytosol] + proton [cytosol] + hydrogenphosphate [cytosol]
   Genes: (UIO_RS11750 or UIO_RS11770) or (UIO_RS11740 or UIO_RS11780) or (UIO_RS11745 or UIO_RS11765) or UIO_RS06270 or (UIO_RS11755 or UIO_RS08595 or UIO_RS11760)

15. Transport of Alanine via Pat4 (ALAPAT4te)
   L-alanine [extracellular space] <=> L-alanine [cytosol]
   Genes: 1158538.3.406.peg or 1158538.3.2395.peg

16. L-alanyl-L-threonine transport via ABC system (ALATHRabc)
   L-alanyl-L-threonine [extracellular space] + ATP [cytosol] + Water [cytosol] => ADP [cytosol] + L-alanyl-L-threonine [cytosol] + proton [cytosol] + hydrogenphosphate [cytosol]
   Genes: (UIO_RS11750 or UIO_RS11770) or (UIO_RS11780 or UIO_RS11740) or (UIO_RS11745 or UIO_RS11765) or UIO_RS06270 or (UIO_RS08595 or UIO_RS11760 or UIO_RS11755)

17. L-alanine transport in via proton symport (ALAt2)
   L-alanine [extracellular space] + proton [extracellular space] => L-alanine [cytosol] + proton [cytosol]
   Genes: UIO_RS14085

18. Alanine-Sodium Symporter (ALAt4)
   L-alanine [extracellular space] + Sodium [extracellular space] => L-alanine [cytosol] + Sodium [cytosol]
   Genes: UIO_RS11865

19. arbutin transport via PEP:Pyr PTS (ARBTpts)
   Arbutin [extracellular space] + Phosphoenolpyruvate [cytosol] => Arbutin 6-phosphate [cytosol] + Pyruvate [cytosol]
   Genes: unknown genes and UIO_RS12210 and unknown gene

20. L-arabinose transport via ABC system (ARBabc), EC 3.6.3.17
   L-arabinose [extracellular space] + ATP [cytosol] + Water [cytosol] => ADP [cytosol] + L-arabinose [cytosol] + proton [cytosol] + hydrogenphosphate [cytosol]
   Genes: UIO_RS08480

21. L-arginine transport via ABC system (ARGabc), EC 3.6.3.21
   L-arginine [extracellular space] + ATP [cytosol] + Water [cytosol] => ADP [cytosol] + L-arginine [cytosol] + proton [cytosol] + hydrogenphosphate [cytosol]
   Genes: 1158538.3.2550_30.peg

22. Y+Lat2 Utilized Transport (r1667)
   L-arginine [extracellular space] + Ornithine [cytosol] <=> L-arginine [cytosol] + Ornithine [extracellular space]
   Genes: 1158538.3.1762.peg or 1158538.3.596.peg or 1158538.3.740.peg

23. arsenobetaine transport in via ABC system (ARSENBabc)
   Arsenobetaine [extracellular space] + ATP [cytosol] + Water [cytosol] => ADP [cytosol] + Arsenobetaine [cytosol] + proton [cytosol] + hydrogenphosphate [cytosol]
   Genes: UIO_RS10905 and unknown genes

24. arsenobetaine transport in via proton symport (ARSENBt2)
   Arsenobetaine [extracellular space] + proton [extracellular space] <=> Arsenobetaine [cytosol] + proton [cytosol]
   Genes: UIO_RS04910 or UIO_RS14050

25. arsenite transport via diffusion (ASO3t)
   arsenite [extracellular space] <=> arsenite [cytosol]
   Genes: UIO_RS16345

26. Arsenate transport via permease (ASO4t)
   arsenate [extracellular space] <=> arsenate [cytosol]
   Genes: UIO_RS16345

27. L-aspartate reversible transport via proton symport (ASPt2r)
   L-aspartate [extracellular space] + proton [extracellular space] <=> L-aspartate [cytosol] + proton [cytosol]
   Genes: UIO_RS05860

28. Biotin transport via ABC system (BTNabc)
   ATP [cytosol] + Biotin [extracellular space] + Water [cytosol] => ADP [cytosol] + Biotin [cytosol] + proton [cytosol] + hydrogenphosphate [cytosol]

29. Benzamide transport via proton symport (BZAMt2r)
   Benzamide [extracellular space] + proton [extracellular space] <=> Benzamide [cytosol] + proton [cytosol]

30. beta-glucuronidase reaction product export Benzoate (BZte)
   benzoate [cytosol] => benzoate [extracellular space]

31. Calcium transport via proton antiport, irreversible (CAt4i)
   calcium(2+) [extracellular space] + proton [cytosol] => calcium(2+) [cytosol] + proton [extracellular space]

32. cadmium transport out via ABC system (CD2abc1), EC 3.6.3.3, 3.6.3.46
   ATP [cytosol] + Cadmium [cytosol] + Water [cytosol] => ADP [cytosol] + Cadmium [extracellular space] + proton [cytosol] + hydrogenphosphate [cytosol]
   Genes: UIO_RS06710

33. L-cysteinylglycine transport via ABC system (CGLYabc)
   ATP [cytosol] + L-cysteinylglycine [extracellular space] + Water [cytosol] => ADP [cytosol] + L-cysteinylglycine [cytosol] + proton [cytosol] + hydrogenphosphate [cytosol]
   Genes: (UIO_RS11750 or UIO_RS11770) or (UIO_RS11780 or UIO_RS11740) or (UIO_RS11745 or UIO_RS11765) or UIO_RS06270 or (UIO_RS11755 or UIO_RS11760 or UIO_RS08595)

34. choline transport via ABC system (CHLabc)
   ATP [cytosol] + Choline [extracellular space] + Water [cytosol] => ADP [cytosol] + Choline [cytosol] + proton [cytosol] + hydrogenphosphate [cytosol]
   Genes: (UIO_RS06165 and UIO_RS06180 and UIO_RS06175 and UIO_RS06170) or UIO_RS10910

35. choline transport via proton symport, reversible (CHLt2r)
   Choline [extracellular space] + proton [extracellular space] <=> Choline [cytosol] + proton [cytosol]
   Genes: UIO_RS06990

36. Choline ABC transport (CHOLabc)
   ATP [cytosol] + Choline sulfate [extracellular space] + Water [cytosol] => ADP [cytosol] + Choline sulfate [cytosol] + proton [cytosol] + hydrogenphosphate [cytosol]
   Genes: UIO_RS06170 and UIO_RS06175 and UIO_RS06165 and UIO_RS06180

37. CO2 Transporter via Diffusion (CO2t)
   Carbon dioxide [extracellular space] <=> Carbon dioxide [cytosol]

38. cobalt transport in/out via permease (no H+) (COBALTt5)
   Co2+ [cytosol] <=> Co2+ [extracellular space]
   Genes: UIO_RS05830 or UIO_RS05680

39. L-carnitine transport via ABC system (CRNabc)
   ATP [cytosol] + L-Carnitine [extracellular space] + Water [cytosol] => ADP [cytosol] + L-Carnitine [cytosol] + proton [cytosol] + hydrogenphosphate [cytosol]
   Genes: UIO_RS06170 and UIO_RS06175 and UIO_RS06165 and UIO_RS06180

40. Crotono-betaine ABC transport (CTBTabc)
   ATP [cytosol] + crotonobetaine [extracellular space] + Water [cytosol] => ADP [cytosol] + crotonobetaine [cytosol] + proton [cytosol] + hydrogenphosphate [cytosol]
   Genes: UIO_RS10905 and unknown genes

41. L-cysteine transport via ABC system (CYSabc), EC 3.6.3.21
   ATP [cytosol] + L-cysteine [extracellular space] + Water [cytosol] => ADP [cytosol] + L-cysteine [cytosol] + proton [cytosol] + hydrogenphosphate [cytosol]
   Genes: UIO_RS06010

42. cytidine transport in via proton symport (CYTDt2)
   Cytidine [extracellular space] + proton [extracellular space] => Cytidine [cytosol] + proton [cytosol]
   Genes: UIO_RS09925

43. Cytidine Transport in via Sodium Symport (CYTDt4)
   Cytidine [extracellular space] + Sodium [extracellular space] => Cytidine [cytosol] + Sodium [cytosol]
   Genes: UIO_RS08960

44. diacetyl transport out via proton antiport (DACTt3)
   Diacetyl [cytosol] + proton [extracellular space] => Diacetyl [extracellular space] + proton [cytosol]

45. deoxyadenosine transport in via proton symport reversible (DADNt2r)
   2-deoxyadenosine [extracellular space] + proton [extracellular space] <=> 2-deoxyadenosine [cytosol] + proton [cytosol]
   Genes: unknown gene and UIO_RS09925

46. D-Alanine Transport via Proton Symport (DALAt2r)
   D-alanine [extracellular space] + proton [extracellular space] <=> D-alanine [cytosol] + proton [cytosol]
   Genes: (UIO_RS06130 or UIO_RS15975) or UIO_RS14085 or ((UIO_RS06130 or UIO_RS15975) and unknown gene)

47. deoxycytidine transport in via proton symport reversible (DCYTt2r)
   Deoxycytidine [extracellular space] + proton [extracellular space] <=> Deoxycytidine [cytosol] + proton [cytosol]
   Genes: UIO_RS09925

48. Gemcitabine (2,2-difluorodeoxycytidine) Purine nucleoside ABC transporter (DFDCYTDabc)
   ATP [cytosol] + Gemcitabine [extracellular space] + Water [cytosol] => ADP [cytosol] + Gemcitabine [cytosol] + proton [cytosol] + hydrogenphosphate [cytosol]

49. 2,2-Difluorodeoxyuridine export (DFDURIte)
   2,2-Difluorodeoxyuridine [cytosol] => 2,2-Difluorodeoxyuridine [extracellular space]

50. deoxyguanosine transport in via proton symport (DGSNt2)
   Deoxyguanosine [extracellular space] + proton [extracellular space] => Deoxyguanosine [cytosol] + proton [cytosol]
   Genes: UIO_RS09925

51. deoxyinosine transport in via proton symport (DINSt2)
   Deoxyinosine [extracellular space] + proton [extracellular space] => Deoxyinosine [cytosol] + proton [cytosol]
   Genes: UIO_RS09925

52. Deoxyribose transport via ABC system (DRIBabc)
   ATP [cytosol] + 2-deoxy-D-ribose [extracellular space] + Water [cytosol] => ADP [cytosol] + 2-deoxy-D-ribose [cytosol] + proton [cytosol] + hydrogenphosphate [cytosol]
   Genes: unknown gene and UIO_RS08755 and unknown genes

53. d_Serine transport via proton symport (DSERt2r)
   proton [extracellular space] + D-serine [extracellular space] <=> proton [cytosol] + D-serine [cytosol]
   Genes: UIO_RS15975 or UIO_RS06130

54. deoxyuridine transport in via proton symport (DURIt2)
   Deoxyuridine [extracellular space] + proton [extracellular space] => Deoxyuridine [cytosol] + proton [cytosol]
   Genes: UIO_RS09925

55. D-Lactate Transport via Proton Symport (D_LACt2)
   proton [extracellular space] + D-lactate [extracellular space] <=> proton [cytosol] + D-lactate [cytosol]

56. ethanol reversible transport via proton symport (ETOHt2r)
   Ethanol [extracellular space] + proton [extracellular space] <=> Ethanol [cytosol] + proton [cytosol]

57. Fucose 1-phosphate transport via phosphate antiport (F1PPt)
   L-Fucose 1-phosphate [extracellular space] + 2 hydrogenphosphate [cytosol] <=> L-Fucose 1-phosphate [cytosol] + 2 hydrogenphosphate [extracellular space]
   Genes: UIO_RS08520

58. iron (II) transport via ABC system (FE2abc)
   ATP [cytosol] + Fe2+ [extracellular space] + Water [cytosol] => ADP [cytosol] + Fe2+ [cytosol] + proton [cytosol] + hydrogenphosphate [cytosol]
   Genes: UIO_RS06835 or UIO_RS06675

59. iron (III) transport via ABC system (FE3abc), EC 3.6.3.30
   ATP [cytosol] + Fe3+ [extracellular space] + Water [cytosol] => ADP [cytosol] + Fe3+ [cytosol] + proton [cytosol] + hydrogenphosphate [cytosol]

60. iron III transport (FE3t4)
   Fe3+ [extracellular space] => Fe3+ [cytosol]
   Genes: UIO_RS09105 and UIO_RS09110

61. Ferrichrome transport via ABC module (FECRMabc)
   ATP [cytosol] + Ferrichrome [extracellular space] + Water [cytosol] => ADP [cytosol] + Ferrichrome [cytosol] + proton [cytosol] + hydrogenphosphate [cytosol]
   Genes: (UIO_RS10975 and (UIO_RS10960 or UIO_RS10965) and UIO_RS10970) or unknown genes and UIO_RS10545 and unknown gene) or (UIO_RS04860 and UIO_RS04865) or (UIO_RS11985 or UIO_RS07995 or UIO_RS04870)

62. iron (III) dicitrate transport via ABC system (FEDCabc)
   ATP [cytosol] + 2 Citrate [extracellular space] + Fe3+ [extracellular space] + Water [cytosol] => ADP [cytosol] + 2 Citrate [cytosol] + Fe3+ [cytosol] + proton [cytosol] + hydrogenphosphate [cytosol]
   Genes: UIO_RS10365

63. Folate Transport by ABCa11 (FOLABCCte)
   ATP [cytosol] + Folate [cytosol] + Water [cytosol] => ADP [cytosol] + Folate [extracellular space] + proton [cytosol] + hydrogenphosphate [cytosol]
   Genes: 1158538.3.190_27.peg or 1158538.3.191_27.peg

64. formate transport in via proton symport (FORt2r)
   Formate [extracellular space] + proton [extracellular space] <=> Formate [cytosol] + proton [cytosol]
   Genes: UIO_RS05955 or UIO_RS08925

65. D-fructose transport via PEP:Pyr PTS (FRUpts)
   D-Fructose [extracellular space] + Phosphoenolpyruvate [cytosol] => D-Fructose 1-phosphate [cytosol] + Pyruvate [cytosol]
   Genes: unknown gene and UIO_RS10800 and UIO_RS10800 and UIO_RS12210 and UIO_RS10800

66. Glucose-6-phosphate transport via phosphate antiport (G6Pt6_2)
   D-Glucose 6-phosphate [extracellular space] + 2 hydrogenphosphate [cytosol] => D-Glucose 6-phosphate [cytosol] + 2 hydrogenphosphate [extracellular space]
   Genes: UIO_RS08520

67. Galactitol transport via PEP:Pyr PTS (GALTpts)
   galactitol [extracellular space] + Phosphoenolpyruvate [cytosol] => Galactitol 1-phosphate [cytosol] + Pyruvate [cytosol]
   Genes: UIO_RS08635 and unknown gene and UIO_RS08640 and UIO_RS08645 and UIO_RS12210

68. D-galactose transport via ABC system (GALabc), EC 3.6.3.17
   ATP [cytosol] + D-Galactose [extracellular space] + Water [cytosol] => ADP [cytosol] + D-Galactose [cytosol] + proton [cytosol] + hydrogenphosphate [cytosol]

69. D-glucosamine transport via PEP:Pyr PTS (GAMpts)
   D-Glucosamine [extracellular space] + Phosphoenolpyruvate [cytosol] => D-Glucosamine 6-phosphate [cytosol] + Pyruvate [cytosol]
   Genes: unknown gene and UIO_RS12210

70. gbbtn[c] ABC transport (GBBTNabc)
   ATP [cytosol] + gamma-butyrobetaine [extracellular space] + Water [cytosol] => ADP [cytosol] + gamma-butyrobetaine [cytosol] + proton [cytosol] + hydrogenphosphate [cytosol]
   Genes: unknown genes and UIO_RS10905

71. D-gluconate transport via proton symport, reversible (GLCNt2r)
   D-gluconate [extracellular space] + proton [extracellular space] <=> D-gluconate [cytosol] + proton [cytosol]
   Genes: UIO_RS06445

72. D-glucose transport via ABC system (GLCabc), EC 3.6.3.17
   ATP [cytosol] + D-glucose [extracellular space] + Water [cytosol] => ADP [cytosol] + D-glucose [cytosol] + proton [cytosol] + hydrogenphosphate [cytosol]
   Genes: UIO_RS08480

73. D-glucose transport via PEP:Pyr PTS (GLCpts)
   D-glucose [extracellular space] + Phosphoenolpyruvate [cytosol] => D-Glucose 6-phosphate [cytosol] + Pyruvate [cytosol]
   Genes: ((UIO_RS14405 or UIO_RS08360 or UIO_RS06615) and (UIO_RS06615 or UIO_RS08360) and (UIO_RS08360 or UIO_RS06615)) or ((UIO_RS06615 or UIO_RS08360) and unknown gene and (UIO_RS08360 or UIO_RS06615 or UIO_RS14405) and UIO_RS12210 and (UIO_RS08360 or UIO_RS06615)) or (UIO_RS08620 and UIO_RS08620)

74. L-glutamine transport via ABC system (GLNabc), EC 3.6.3.21
   ATP [cytosol] + L-glutamine [extracellular space] + Water [cytosol] => ADP [cytosol] + L-glutamine [cytosol] + proton [cytosol] + hydrogenphosphate [cytosol]
   Genes: 1158538.3.2549_24.peg

75. L-glutamate transport via ABC system (GLUabc), EC 3.6.3.21
   ATP [cytosol] + L-glutamate [extracellular space] + Water [cytosol] => ADP [cytosol] + L-glutamate [cytosol] + proton [cytosol] + hydrogenphosphate [cytosol]
   Genes: UIO_RS16790

76. L-glutamate transport via proton symport, reversible (GLUt2r)
   L-glutamate [extracellular space] + proton [extracellular space] <=> L-glutamate [cytosol] + proton [cytosol]
   Genes: UIO_RS05860

77. Glycyl-L-asparagine transport via ABC system (GLYASNabc)
   ATP [cytosol] + Glycyl-L-asparagine [extracellular space] + Water [cytosol] => ADP [cytosol] + Glycyl-L-asparagine [cytosol] + proton [cytosol] + hydrogenphosphate [cytosol]
   Genes: (UIO_RS11750 or UIO_RS11770) or (UIO_RS11740 or UIO_RS11780) or (UIO_RS11765 or UIO_RS11745) or UIO_RS06270 or (UIO_RS11755 or UIO_RS08595 or UIO_RS11760)

78. Glycyl-L-aspartate transport via ABC system (GLYASPabc)
   ATP [cytosol] + Glycyl-L-aspartate [extracellular space] + Water [cytosol] => ADP [cytosol] + Glycyl-L-aspartate [cytosol] + proton [cytosol] + hydrogenphosphate [cytosol]
   Genes: (UIO_RS11750 or UIO_RS11770) or (UIO_RS11780 or UIO_RS11740) or (UIO_RS11745 or UIO_RS11765) or UIO_RS06270 or (UIO_RS11760 or UIO_RS08595 or UIO_RS11755)

79. Glycine betaine transport via ABC system (GLYBabc)
   ATP [cytosol] + glycine betaine [extracellular space] + Water [cytosol] => ADP [cytosol] + glycine betaine [cytosol] + proton [cytosol] + hydrogenphosphate [cytosol]
   Genes: (unknown gene and UIO_RS10905 and unknown gene) or UIO_RS10905

80. Glycine betaine transport via proton symport, reversible (GLYBt2r)
   glycine betaine [extracellular space] + proton [extracellular space] <=> glycine betaine [cytosol] + proton [cytosol]
   Genes: UIO_RS04910 or UIO_RS14050

81. glycerol-3-phosphate transport in via proton symport irreversible (GLYC3Pti)
   Glycerol 3-phosphate [extracellular space] + proton [extracellular space] => Glycerol 3-phosphate [cytosol] + proton [cytosol]
   Genes: UIO_RS09075

82. Gly-Cys ABC transporter (GLYCYSabc)
   ATP [cytosol] + Gly-Cys [extracellular space] + Water [cytosol] => ADP [cytosol] + Gly-Cys [cytosol] + proton [cytosol] + hydrogenphosphate [cytosol]
   Genes: (UIO_RS11750 or UIO_RS11770) or (UIO_RS11780 or UIO_RS11740) or (UIO_RS11745 or UIO_RS11765) or UIO_RS06270 or (UIO_RS11755 or UIO_RS08595 or UIO_RS11760)

83. Glycerol Transport via Channel (GLYCt)
   Glycerol [cytosol] <=> Glycerol [extracellular space]
   Genes: UIO_RS13795

84. Glycyl-L-glutamine transport via ABC system (GLYGLNabc)
   ATP [cytosol] + Glycyl-L-glutamine [extracellular space] + Water [cytosol] => ADP [cytosol] + Glycyl-L-glutamine [cytosol] + proton [cytosol] + hydrogenphosphate [cytosol]
   Genes: (UIO_RS11770 or UIO_RS11750) or (UIO_RS11740 or UIO_RS11780) or (UIO_RS11765 or UIO_RS11745) or UIO_RS06270 or (UIO_RS11760 or UIO_RS08595 or UIO_RS11755)

85. Glycyl-L-glutamate transport via ABC system (GLYGLUabc)
   ATP [cytosol] + Glycyl-L-glutamate [extracellular space] + Water [cytosol] => ADP [cytosol] + Glycyl-L-glutamate [cytosol] + proton [cytosol] + hydrogenphosphate [cytosol]
   Genes: (UIO_RS11770 or UIO_RS11750) or (UIO_RS11740 or UIO_RS11780) or (UIO_RS11745 or UIO_RS11765) or UIO_RS06270 or (UIO_RS11755 or UIO_RS08595 or UIO_RS11760)

86. Transport of Glycylleucine by the Apical Pept1 Amino Acid Transporters (GLYLEUPEPT1tc)
   Glycylleucine [extracellular space] + proton [extracellular space] => Glycylleucine [cytosol] + proton [cytosol]
   Genes: (UIO_RS11770 or UIO_RS11750) or (UIO_RS11740 or UIO_RS11780) or (UIO_RS11745 or UIO_RS11765) or UIO_RS06270 or (UIO_RS11760 or UIO_RS08595 or UIO_RS11755)

87. Glycyl-L-methionine transport via ABC system (GLYMETabc)
   ATP [cytosol] + Glycyl-L-methionine [extracellular space] + Water [cytosol] => ADP [cytosol] + Glycyl-L-methionine [cytosol] + proton [cytosol] + hydrogenphosphate [cytosol]
   Genes: (UIO_RS11770 or UIO_RS11750) or (UIO_RS11740 or UIO_RS11780) or (UIO_RS11765 or UIO_RS11745) or UIO_RS06270 or (UIO_RS08595 or UIO_RS11760 or UIO_RS11755)

88. Glycyl-L-phenylalanine transport via ABC system (GLYPHEabc)
   ATP [cytosol] + Glycylphenylalanine [extracellular space] + Water [cytosol] => ADP [cytosol] + Glycylphenylalanine [cytosol] + proton [cytosol] + hydrogenphosphate [cytosol]
   Genes: (UIO_RS11770 or UIO_RS11750) or (UIO_RS11780 or UIO_RS11740) or (UIO_RS11765 or UIO_RS11745) or UIO_RS06270 or (UIO_RS11760 or UIO_RS08595 or UIO_RS11755)